Lactobacillus rhamnosus strain 390_LRHA (Tjmoutinho/Lactobacillus): Cysteine and methionine metabolism
Organism: Lacticaseibacillus rhamnosus
10 reactions and 14 genes.
The model file names no subsystems; reactions are grouped by the subsystem or pathway that their identifiers have in BiGG, VMH, KEGG or MetaCyc, so a group may be only a fragment of its pathway.

1. acetyl-CoA:L-serine O-acetyltransferase, EC 2.3.1.30
   Acetyl-CoA + L-Serine => CoA + O-Acetyl-L-serine  (cytosol)
   Genes: 47715__SBML_DOTjSBML_DOT__peg_._429

2. O3-acetyl-L-serine:hydrogen-sulfide 2-amino-2-carboxyethyltransferase, EC 2.5.1.47, 2.5.1.65
   H2S + O-Acetyl-L-serine => Acetate + L-Cysteine  (cytosol)
   Genes: 47715__SBML_DOTjSBML_DOT__peg_._799

3. L-Cysteine hydrogen-sulfide-lyase (deaminating; pyruvate-forming), EC 4.1.99.1, 4.4.1.1, 4.4.1.28
   H2O + L-Cysteine => NH3 + Pyruvate + H+ + H2S  (cytosol)
   Genes: (47715__SBML_DOTjSBML_DOT__peg_._428 or 47715__SBML_DOTjSBML_DOT__peg_._802) or 47715__SBML_DOTjSBML_DOT__peg_._1683

4. Methylthioadenosine methylthioribohydrolase, EC 3.2.2.16, 3.2.2.9
   H2O + 5-Methylthioadenosine <=> Adenine + 5-Methylthio-D-ribose  (cytosol)
   Genes: 47715__SBML_DOTjSBML_DOT__peg_._1477 and 47715__SBML_DOTjSBML_DOT__peg_._1477

5. S-Adenosyl-L-homocysteine homocysteinylribohydrolase, EC 3.2.2.9
   H2O + S-Adenosyl-homocysteine <=> Adenine + S-Ribosylhomocysteine  (cytosol)
   Genes: 47715__SBML_DOTjSBML_DOT__peg_._1477 and 47715__SBML_DOTjSBML_DOT__peg_._1477

6. 5-Methyltetrahydropteroyltri-L-glutamate:L-homocysteine S-methyltransferase, EC 2.1.1.14
   Homocysteine + 5-Methyltetrahydropteroyltri-L-glutamate <=> L-Methionine + Tetrahydropteroyltri-L-glutamate  (cytosol)
   Genes: 47715__SBML_DOTjSBML_DOT__peg_._2752

7. ATP:L-methionine S-adenosyltransferase, EC 2.5.1.6
   H2O + ATP + L-Methionine => Phosphate + PPi + S-Adenosyl-L-methionine + H+  (cytosol)
   Genes: 47715__SBML_DOTjSBML_DOT__peg_._102

8. 2-keto-4-methylthiobutyrate transamination, EC 2.6.1.5, 2.6.1.57
   L-Glutamate + 4-methylthio 2-oxobutyrate <=> 2-Oxoglutarate + L-Methionine  (cytosol)
   Genes: 47715__SBML_DOTjSBML_DOT__peg_._1620

9. 3-Mercaptolactate:NAD+ oxidoreductase, EC 1.1.1.27
   NAD + 3-Mercaptolactate <=> NADH + H+ + Mercaptopyruvate  (cytosol)
   Genes: 47715__SBML_DOTjSBML_DOT__peg_._1079 or 47715__SBML_DOTjSBML_DOT__peg_._1580 or 47715__SBML_DOTjSBML_DOT__peg_._1648 or 47715__SBML_DOTjSBML_DOT__peg_._2742

10. Succinyl-CoA:L-homoserine O-succinyltransferase, EC 2.3.1.46
   Succinyl-CoA + L-Homoserine => CoA + O-Succinyl-L-homoserine  (cytosol)
   Genes: 47715__SBML_DOTjSBML_DOT__peg_._798